The Consensus Genome-Scale Metabolic Model of Yeast (hongzhonglu/digital_cell_course), a genome-scale metabolic model of Saccharomyces cerevisiae S288C: subsystems with one or two reactions

Propanoate metabolism
1. aconitase (r_0117), EC 4.2.1.79
   2-methylcitrate ⇌ (2S,3R)-3-hydroxybutane-1,2,3-tricarboxylic acid  (mitochondrion)
   Genes: PDH1 [YPR002W]
   Evidence: PMID 16332871
2. methylglyoxal synthase (r_1936)
   dihydroxyacetone phosphate → methylglyoxal + phosphate  (cytoplasm)

Superoxide metabolism
1. superoxide:superoxide oxidoreductase (r_4190), EC 1.15.1.1
   2 H+ + 2 superoxide → hydrogen peroxide + oxygen  (mitochondrion)
   Genes: SOD2 [YHR008C]
   Note: added after new annotation (PR #142) | rxnDirection curated (PR #227)
2. superoxide:superoxide oxidoreductase (r_4270), EC 1.15.1.1
   2 H+ + 2 superoxide → hydrogen peroxide + oxygen  (cytoplasm)
   Genes: SOD1 [YJR104C]
   Note: added after new annotation (PR #142) | rxnDirection curated (PR #227)

Transport [m, v]
1. Zinc transporter YKE4 (r_4195)
   Zn(2+) [mitochondrion] ⇌ Zn(2+) [vacuole]
   Genes: ZRC1 [YMR243C] or COT1 [YOR316C]
   Note: added after new annotation (PR #142)

Other
1. Benzil reductase ((S)-benzoin forming) IRC24 (EC 1.1.1.320) (Increased recombination centers protein 24) (r_4198)
   NADP(+) + (S)-benzoin ⇌ H+ + NADPH + benzil  (cytoplasm)
   Genes: IRC24 [YIR036C]
   Note: added after new annotation (PR #142)

Threonylcarbamoyladenosine metabolism
1. ATP:L-threonyl,bicarbonate adenylyltransferase (r_4247), EC 2.7.7.87
   ATP + bicarbonate + L-threonine → diphosphate + H2O + L-Threonylcarbamoyladenylate  (cytoplasm)
   Genes: SUA5 [YGL169W]
   Note: added after new annotation (PR #142)

Ascorbate and aldarate metabolism
1. D-Glucuronolactone:NAD+ oxidoreductase (r_4296), EC 1.2.1.3
   2 H2O + NAD + D-Glucuronolactone → 3 H+ + NADH + D-Glucarate  (cytoplasm)
   Genes: HFD1 [YMR110C]
   Note: added after new annotation (PR #142) | rxnDirection curated (PR #227)
2. 4-Trimethylammoniobutanal:NAD+ 1-oxidoreductase; 4-Trimethylammoniobutanal:NAD+ oxidoreductase (r_4297), EC 1.2.1.3
   H2O + NAD + 4-Trimethylammoniobutanal ⇌ 2 H+ + NADH + 4-Trimethylammoniobutanoate  (cytoplasm)
   Genes: HFD1 [YMR110C]
   Note: added after new annotation (PR #142) | model.S(601,3658) curated (PR #222)

Insect hormone biosynthesis
1. farnesal:NAD+ oxidoreductase (r_4307), EC 1.2.1.3
   H2O + NAD + 2-trans,6-trans-Farnesal ⇌ 2 H+ + NADH + Farnesoic acid  (cytoplasm)
   Genes: HFD1 [YMR110C]
   Note: added after new annotation (PR #142) | model.S(601,3668) curated (PR #222)

Lipoic acid metabolism
1. protein N6-(octanoyl)lysine:sulfur sulfurtransferase (r_4323), EC 2.8.1.8
   2 S-adenosyl-L-methionine + Protein N6-(octanoyl)lysine + 2 Sulfur donor ⇌ 2 L-methionine + Protein N6-(lipoyl)lysine + 2 5'-Deoxyadenosine  (mitochondrion)
   Genes: LIP5 [YOR196C]
   Note: added after new annotation (PR #142)
2. octanoyl-[acp]:sulfur sulfurtransferase (r_4324), EC 2.8.1.8
   octanoyl-ACP + 2 S-adenosyl-L-methionine + 2 Sulfur donor ⇌ 2 L-methionine + Lipoyl-[acp] + 2 5'-Deoxyadenosine  (mitochondrion)
   Genes: LIP5 [YOR196C]
   Note: added after new annotation (PR #142)

Taurine and hypotaurine metabolism
1. alkaline phosphatase (r_4351), EC 3.1.3.-
   H2O + cysteamine S-phosphate → phosphate + cysteamine  (cytoplasm)
   Note: added after the Biolog update (PR #149); rhea:37251;cysteamine S-phosphate_P Source
2. Cysteamine:oxygen oxidoreductase (r_4353), EC 1.13.11.19
   oxygen + cysteamine → H+ + hypotaurine  (cytoplasm)
   Note: added after the Biolog update (PR #149); rhea:14409;cysteamine S-phosphate_P Source